One subsystem of TRUNC_050 (petemeng/metagenomics-best-practices), a genome-scale metabolic model of an organism or community that the file does not name: 7 reactions and 1 gene.

reaction | equation | compartment | EC | gene rule | PMID
fumarate reductase | Fumarate + Menaquinol 8 => Succinate + Menaquinone 8 | cytosol | 1.3.5.1 | TRUNC_050__k141_16170_11 | -
fumarate reductase complex (i.e. FRD, involved in anaerobic respiration, repressed in aerobic respiration) | Succinate + Ubiquinone-8 => Fumarate + Ubiquinol-8 | cytosol | 1.3.5.1 | TRUNC_050__k141_16170_11 | -
fumarate reductase | Fumarate + 2-Demethylmenaquinol 8 => Succinate + 2-Demethylmenaquinone 8 | cytosol | 1.3.5.1 | TRUNC_050__k141_16170_11 | -
Succinic dehydrogenase | Succinate + Ubiquinone-6 => Fumarate + Ubiquinol-6 | cytosol | 1.3.5.1 | TRUNC_050__k141_16170_11 | -
fumarate reductase | Fumarate + Menaquinol6 => Succinate + Menaquinone6 | cytosol | 1.3.5.1 | TRUNC_050__k141_16170_11 | -
succinate dehydrogenase (menaquinol 7:0 proton) | Fumarate [cytosol] + mql7 [extracellular space] <=> Succinate [cytosol] + Menaquinone 7 [extracellular space] | several | 1.3.5.1 | TRUNC_050__k141_16170_11 | -
succinate dehydrogenase (methylmenaquinol 7: 0proton) | Fumarate [cytosol] + methymenaquinol 7 [extracellular space] => Succinate [cytosol] + methylmenaquinone 7 [extracellular space] | several | 1.3.5.1 | TRUNC_050__k141_16170_11 | -

Subsystem: aerobic respiration I (cytochrome c)